One subsystem of Gut microbiome atlas model msp_0031, a genome-scale metabolic model of Bacteroides stercoris (metagenomic species pangenome msp_0031): 13 reactions.
The model file names no subsystems; reactions are grouped by the subsystem or pathway that their identifiers have in BiGG, VMH, KEGG or MetaCyc, so a group may be only a fragment of its pathway.

1. 1-(5-Phospho-D-ribosyl)-ATP:pyrophosphate phosphoribosyl-transferase, EC 2.4.2.17
   ATP + PRPP => PPi + Phosphoribosyl-ATP  (cytosol)

2. Phosphoribosyl-ATP pyrophosphohydrolase, EC 3.6.1.31
   H2O + Phosphoribosyl-ATP => PPi + Phosphoribosyl-AMP  (cytosol)

3. 1-(5-phospho-D-ribosyl)-AMP 1,6-hydrolase, EC 3.5.4.19
   H2O + Phosphoribosyl-AMP <=> phosphoribosylformiminoaicar-phosphate  (cytosol)

4. N-(5'-Phospho-D-ribosylformimino)-5-amino-1-, EC 5.3.1.16
   phosphoribosylformiminoaicar-phosphate <=> phosphoribulosylformimino-AICAR-phosphate  (cytosol)

5. Imidazole-glycerol-3-phosphate synthase, EC 2.4.2.-, 4.1.3.-, 4.3.2.10
   L-Glutamine + phosphoribulosylformimino-AICAR-phosphate => L-Glutamate + H+ + D-erythro-imidazol-glycerol-phosphate + AICAR  (cytosol)

6. 5-Formiminotetrahydrofolate:L-glutamate N-formiminotransferase, EC 2.1.2.5
   L-Glutamate + 5-Formiminotetrahydrofolate <=> Tetrahydrofolate + N-Formimino-L-glutamate  (cytosol)

7. 5-Amino-2-oxopentanoate:2-oxoglutarate aminotransferase, EC 2.6.1.9
   2-Oxoglutarate + L-histidinol-phosphate <=> L-Glutamate + imidazole acetol-phosphate  (cytosol)

8. D-erythro-1-(Imidazol-4-yl)glycerol 3-phosphate hydro-lyase, EC 4.2.1.19
   D-erythro-imidazol-glycerol-phosphate => H2O + imidazole acetol-phosphate  (cytosol)

9. Nalpha-(beta-alanyl)-L-histidine hydrolase, EC 3.4.13.3, 3.4.13.20
   H2O + Carnosine <=> beta-Alanine + L-Histidine  (cytosol)

10. L-Histidine ammonia-lyase, EC 4.3.1.3
   L-Histidine <=> NH3 + Urocanate  (cytosol)

11. 4-imidazolone-5-propanoate amidohydrolase, EC 3.5.2.7
   H2O + 4-Imidazolone-5-propanoate => N-Formimino-L-glutamate  (cytosol)

12. 4,5-Dihydro-4-oxo-5-imidazolepropanoate hydro-lyase, EC 4.2.1.49
   4-Imidazolone-5-propanoate => H2O + Urocanate  (cytosol)

13. L-Histidinol-phosphate phosphohydrolase, EC 3.1.3.15
   H2O + L-histidinol-phosphate => Phosphate + H+ + L-Histidinol  (cytosol)

Subsystem: Histidine metabolism